One subsystem of modelKMX_Humantransferin (edkerk/pcSecYeastSpecies), a genome-scale metabolic model of an organism or community that the file does not name: 21470 reactions and 269 genes (part 46 of 97).
The model file names no subsystems; reactions are grouped by the subsystem or pathway that their identifiers have in BiGG, VMH, KEGG or MetaCyc, so a group may be only a fragment of its pathway.

8336. r_1675_complex_formation
   KLMA_20433_folding [cell envelope] -> r 1675 complex [cytoplasm]

8337. r_1684_complex_formation
   KLMA_20433_folding [cell envelope] -> r 1684 complex [cytoplasm]

8338. r_1692_complex_formation
   KLMA_20433_folding [cell envelope] -> r 1692 complex [cytoplasm]

8339. r_1715_complex_formation
   KLMA_20433_folding [cell envelope] -> r 1715 complex [cytoplasm]

8340. r_1718_complex_formation
   KLMA_20433_folding [cell envelope] -> r 1718 complex [cytoplasm]

8341. KLMA_20462_Post_translation_PSTA_sec_BIP_NEFS_complex
   15 ATP [cytoplasm] + 15 H2O [cytoplasm] + KLMA 20462 translocate 3 [cytoplasm] -> 15 H+ [cytoplasm] + 15 ADP [cytoplasm] + 15 phosphate [cytoplasm] + KLMA_20462 [endoplasmic reticulum]

8342. KLMA_20462_Survaliancecplx formation of misfoled protein_Yos9p_Hrd1p_Hrd3p
   8 Ubiquitin for Transfer [cytoplasm] + KLMA_20462_misf_G5 [endoplasmic reticulum] -> 8 Ubiquitin [cytoplasm] + KLMA 20462 misf G6 [cytoplasm]

8343. KLMA 20462 mature LDSV Arf1p Sec3p Sec5p Sec6p Sec8p Sec10p Sec15p Exo70p Exo84p Sec4p Chc1p Clc1p
   H2O [cytoplasm] + GTP [cytoplasm] + KLMA 20462 mature[Golgi] [Golgi] -> H+ [cytoplasm] + phosphate [cytoplasm] + GDP [cytoplasm] + KLMA_20462_folding [cell envelope]

8344. r_1396_6_complex_formation
   KLMA_20462_folding [cell envelope] -> r 1396 6 complex [cytoplasm]

8345. r_1397_complex_formation
   KLMA_20462_folding [cell envelope] -> r 1397 complex [cytoplasm]

8346. Importing KLMA_20466 into mm
   KLMA 20466 peptide [cytoplasm] -> KLMA_20466_peptide [mitochondrial membrane]

8347. export KLMA_20466 subunit from mm
   KLMA_20466_subunit [mitochondrial membrane] -> KLMA 20466 subunit [cytoplasm]

8348. KLMA_20468 Signal peptidase
   H2O [cytoplasm] + KLMA 20468 translocate 3 [cytoplasm] -> KLMA_20468 [endoplasmic reticulum] + KLMA_20468_sp [endoplasmic reticulum]

8349. KLMA_20468_OG_EROG_Pmt2p_Pmt5p_Pmt1p_Pmt6p_Pmt4p_Pmt3p_complex ER O-glycosylation
   3 dolichyl D-mannosyl phosphate [endoplasmic reticulum] + KLMA_20468 [endoplasmic reticulum] -> 3 dolichyl phosphate[endoplasmic reticulum] + KLMA_20468_OG_M1 [endoplasmic reticulum]

8350. KLMA_20468_export sp to cytosol
   KLMA_20468_sp [endoplasmic reticulum] -> KLMA 20468 sp [cytoplasm]

8351. KLMA_20468_OG_M1_M9_Survaliancecplx formation of misfoled protein_Yos9p_Hrd1p_Hrd3p
   8 Ubiquitin for Transfer [cytoplasm] + KLMA_20468_OG_M1_M9_misf_G5 [endoplasmic reticulum] -> 8 Ubiquitin [cytoplasm] + KLMA 20468 OG M1 M9 misf G6 [cytoplasm]

8352. KLMA 20468 OG M1 M9 ERAD sec Dsk2p Rad23p Png1p Uba1p complex
   KLMA 20468 OG M1 M9 misf G6 [cytoplasm] -> 6 N-acetyl-alpha-D-glucosamine 1-phosphate [cytoplasm] + 24 D-mannose [endoplasmic reticulum] + KLMA 20468 misfolding [cytoplasm]

8353. KLMA 20468 OG M1 M8 GNG G4 GOG G2 mature transportFromGolgiToOthercompartment
   KLMA 20468 OG M1 M8 GNG G4 GOG G2 mature[Golgi] [Golgi] -> KLMA 20468 folding [mitochondrion]

8354. r_0113_2_fwd_complex_formation
   KLMA 20468 folding [mitochondrion] -> r 0113 2 fwd complex [cytoplasm]

8355. r_0113_2_rvs_complex_formation
   KLMA 20468 folding [mitochondrion] -> r 0113 2 rvs complex [cytoplasm]

8356. KLMA_20471 Signal peptidase
   H2O [cytoplasm] + KLMA 20471 translocate 3 [cytoplasm] -> KLMA_20471 [endoplasmic reticulum] + KLMA_20471_sp [endoplasmic reticulum]

8357. KLMA_20471_OG_EROG_Pmt2p_Pmt5p_Pmt1p_Pmt6p_Pmt4p_Pmt3p_complex ER O-glycosylation
   dolichyl D-mannosyl phosphate [endoplasmic reticulum] + KLMA_20471 [endoplasmic reticulum] -> dolichyl phosphate[endoplasmic reticulum] + KLMA_20471_OG_M1 [endoplasmic reticulum]

8358. KLMA_20471_export sp to cytosol
   KLMA_20471_sp [endoplasmic reticulum] -> KLMA 20471 sp [cytoplasm]

8359. KLMA_20471_OG_M1_M9_Survaliancecplx formation of misfoled protein_Yos9p_Hrd1p_Hrd3p
   8 Ubiquitin for Transfer [cytoplasm] + KLMA_20471_OG_M1_M9_misf_G5 [endoplasmic reticulum] -> 8 Ubiquitin [cytoplasm] + KLMA 20471 OG M1 M9 misf G6 [cytoplasm]

8360. KLMA 20471 OG M1 M9 ERAD sec Dsk2p Rad23p Png1p Uba1p complex
   KLMA 20471 OG M1 M9 misf G6 [cytoplasm] -> 14 N-acetyl-alpha-D-glucosamine 1-phosphate [cytoplasm] + 50 D-mannose [endoplasmic reticulum] + KLMA 20471 misfolding [cytoplasm]

8361. KLMA 20471 OG M1 M8 GNG G4 GOG G2 mature LDSV Arf1p Sec3p Sec5p Sec6p Sec8p Sec10p Sec15p Exo70p Exo84p Sec4p Chc1p Clc1p
   H2O [cytoplasm] + GTP [cytoplasm] + KLMA 20471 OG M1 M8 GNG G4 GOG G2 mature[Golgi] [Golgi] -> H+ [cytoplasm] + phosphate [cytoplasm] + GDP [cytoplasm] + KLMA_20471_folding [cell envelope]

8362. r_1220_1_complex_formation
   KLMA_20471_folding [cell envelope] -> r 1220 1 complex [cytoplasm]

8363. r_1238_1_complex_formation
   KLMA_20471_folding [cell envelope] -> r 1238 1 complex [cytoplasm]

8364. r_1244_1_complex_formation
   KLMA_20471_folding [cell envelope] -> r 1244 1 complex [cytoplasm]

8365. r_1246_1_complex_formation
   KLMA_20471_folding [cell envelope] -> r 1246 1 complex [cytoplasm]

8366. r_1248_1_complex_formation
   KLMA_20471_folding [cell envelope] -> r 1248 1 complex [cytoplasm]

8367. r_1250_1_complex_formation
   KLMA_20471_folding [cell envelope] -> r 1250 1 complex [cytoplasm]

8368. r_1252_1_complex_formation
   KLMA_20471_folding [cell envelope] -> r 1252 1 complex [cytoplasm]

8369. r_1254_1_complex_formation
   KLMA_20471_folding [cell envelope] -> r 1254 1 complex [cytoplasm]

8370. r_1256_1_complex_formation
   KLMA_20471_folding [cell envelope] -> r 1256 1 complex [cytoplasm]

8371. r_1258_1_complex_formation
   KLMA_20471_folding [cell envelope] -> r 1258 1 complex [cytoplasm]

8372. r_1260_1_complex_formation
   KLMA_20471_folding [cell envelope] -> r 1260 1 complex [cytoplasm]

8373. r_1262_1_complex_formation
   KLMA_20471_folding [cell envelope] -> r 1262 1 complex [cytoplasm]

8374. r_1264_1_complex_formation
   KLMA_20471_folding [cell envelope] -> r 1264 1 complex [cytoplasm]

8375. r_1266_1_complex_formation
   KLMA_20471_folding [cell envelope] -> r 1266 1 complex [cytoplasm]

8376. r_1268_1_complex_formation
   KLMA_20471_folding [cell envelope] -> r 1268 1 complex [cytoplasm]

8377. r_1270_1_complex_formation
   KLMA_20471_folding [cell envelope] -> r 1270 1 complex [cytoplasm]

8378. r_1272_1_complex_formation
   KLMA_20471_folding [cell envelope] -> r 1272 1 complex [cytoplasm]

8379. r_1274_1_complex_formation
   KLMA_20471_folding [cell envelope] -> r 1274 1 complex [cytoplasm]

8380. r_1282_1_complex_formation
   KLMA_20471_folding [cell envelope] -> r 1282 1 complex [cytoplasm]

8381. r_1284_1_complex_formation
   KLMA_20471_folding [cell envelope] -> r 1284 1 complex [cytoplasm]

8382. r_1294_1_complex_formation
   KLMA_20471_folding [cell envelope] -> r 1294 1 complex [cytoplasm]

8383. r_1303_1_complex_formation
   KLMA_20471_folding [cell envelope] -> r 1303 1 complex [cytoplasm]

8384. r_1305_1_complex_formation
   KLMA_20471_folding [cell envelope] -> r 1305 1 complex [cytoplasm]

8385. Importing KLMA_20484 into m
   KLMA 20484 peptide [cytoplasm] -> KLMA 20484 peptide [mitochondrion]

8386. export KLMA_20484 subunit from m
   KLMA 20484 subunit [mitochondrion] -> KLMA 20484 subunit [cytoplasm]

8387. KLMA_20485 Signal peptidase
   H2O [cytoplasm] + KLMA 20485 translocate 3 [cytoplasm] -> KLMA_20485 [endoplasmic reticulum] + KLMA_20485_sp [endoplasmic reticulum]

8388. KLMA_20485_export sp to cytosol
   KLMA_20485_sp [endoplasmic reticulum] -> KLMA 20485 sp [cytoplasm]

8389. KLMA_20485_M9_Survaliancecplx formation of misfoled protein_Yos9p_Hrd1p_Hrd3p
   8 Ubiquitin for Transfer [cytoplasm] + KLMA_20485_M9_misf_G5 [endoplasmic reticulum] -> 8 Ubiquitin [cytoplasm] + KLMA 20485 M9 misf G6 [cytoplasm]

8390. KLMA 20485 M9 ERAD sec Dsk2p Rad23p Png1p Uba1p complex
   KLMA 20485 M9 misf G6 [cytoplasm] -> 2 N-acetyl-alpha-D-glucosamine 1-phosphate [cytoplasm] + 7 D-mannose [endoplasmic reticulum] + KLMA 20485 misfolding [cytoplasm]

8391. KLMA 20485 M8 GNG G4 mature LDSV Arf1p Sec3p Sec5p Sec6p Sec8p Sec10p Sec15p Exo70p Exo84p Sec4p Chc1p Clc1p
   H2O [cytoplasm] + GTP [cytoplasm] + KLMA 20485 M8 GNG G4 mature[Golgi] [Golgi] -> H+ [cytoplasm] + phosphate [cytoplasm] + GDP [cytoplasm] + KLMA_20485_folding [cell envelope]

8392. r_1405_7_fwd_complex_formation
   KLMA_20485_folding [cell envelope] -> r 1405 7 fwd complex [cytoplasm]

8393. r_1405_7_rvs_complex_formation
   KLMA_20485_folding [cell envelope] -> r 1405 7 rvs complex [cytoplasm]

8394. r_1407_7_fwd_complex_formation
   KLMA_20485_folding [cell envelope] -> r 1407 7 fwd complex [cytoplasm]

8395. r_1407_7_rvs_complex_formation
   KLMA_20485_folding [cell envelope] -> r 1407 7 rvs complex [cytoplasm]

8396. r_1408_6_fwd_complex_formation
   KLMA_20485_folding [cell envelope] -> r 1408 6 fwd complex [cytoplasm]

8397. r_1408_6_rvs_complex_formation
   KLMA_20485_folding [cell envelope] -> r 1408 6 rvs complex [cytoplasm]

8398. r_1409_7_fwd_complex_formation
   KLMA_20485_folding [cell envelope] -> r 1409 7 fwd complex [cytoplasm]

8399. r_1409_7_rvs_complex_formation
   KLMA_20485_folding [cell envelope] -> r 1409 7 rvs complex [cytoplasm]

8400. r_1410_4_fwd_complex_formation
   KLMA_20485_folding [cell envelope] -> r 1410 4 fwd complex [cytoplasm]

8401. r_1410_4_rvs_complex_formation
   KLMA_20485_folding [cell envelope] -> r 1410 4 rvs complex [cytoplasm]

8402. r_1411_4_fwd_complex_formation
   KLMA_20485_folding [cell envelope] -> r 1411 4 fwd complex [cytoplasm]

8403. r_1411_4_rvs_complex_formation
   KLMA_20485_folding [cell envelope] -> r 1411 4 rvs complex [cytoplasm]

8404. r_1412_6_fwd_complex_formation
   KLMA_20485_folding [cell envelope] -> r 1412 6 fwd complex [cytoplasm]

8405. r_1412_6_rvs_complex_formation
   KLMA_20485_folding [cell envelope] -> r 1412 6 rvs complex [cytoplasm]

8406. r_1413_6_fwd_complex_formation
   KLMA_20485_folding [cell envelope] -> r 1413 6 fwd complex [cytoplasm]

8407. r_1413_6_rvs_complex_formation
   KLMA_20485_folding [cell envelope] -> r 1413 6 rvs complex [cytoplasm]

8408. r_1418_9_fwd_complex_formation
   KLMA_20485_folding [cell envelope] -> r 1418 9 fwd complex [cytoplasm]

8409. r_1418_9_rvs_complex_formation
   KLMA_20485_folding [cell envelope] -> r 1418 9 rvs complex [cytoplasm]

8410. r_1419_7_fwd_complex_formation
   KLMA_20485_folding [cell envelope] -> r 1419 7 fwd complex [cytoplasm]

8411. r_1419_7_rvs_complex_formation
   KLMA_20485_folding [cell envelope] -> r 1419 7 rvs complex [cytoplasm]

8412. r_1424_9_fwd_complex_formation
   KLMA_20485_folding [cell envelope] -> r 1424 9 fwd complex [cytoplasm]

8413. r_1424_9_rvs_complex_formation
   KLMA_20485_folding [cell envelope] -> r 1424 9 rvs complex [cytoplasm]

8414. r_1425_15_fwd_complex_formation
   KLMA_20485_folding [cell envelope] -> r 1425 15 fwd complex [cytoplasm]

8415. r_1425_15_rvs_complex_formation
   KLMA_20485_folding [cell envelope] -> r 1425 15 rvs complex [cytoplasm]

8416. r_1429_6_fwd_complex_formation
   KLMA_20485_folding [cell envelope] -> r 1429 6 fwd complex [cytoplasm]

8417. r_1429_6_rvs_complex_formation
   KLMA_20485_folding [cell envelope] -> r 1429 6 rvs complex [cytoplasm]

8418. r_1430_7_fwd_complex_formation
   KLMA_20485_folding [cell envelope] -> r 1430 7 fwd complex [cytoplasm]

8419. r_1430_7_rvs_complex_formation
   KLMA_20485_folding [cell envelope] -> r 1430 7 rvs complex [cytoplasm]

8420. r_1431_7_fwd_complex_formation
   KLMA_20485_folding [cell envelope] -> r 1431 7 fwd complex [cytoplasm]

8421. r_1431_7_rvs_complex_formation
   KLMA_20485_folding [cell envelope] -> r 1431 7 rvs complex [cytoplasm]

8422. r_1433_6_fwd_complex_formation
   KLMA_20485_folding [cell envelope] -> r 1433 6 fwd complex [cytoplasm]

8423. r_1433_6_rvs_complex_formation
   KLMA_20485_folding [cell envelope] -> r 1433 6 rvs complex [cytoplasm]

8424. r_1437_6_fwd_complex_formation
   KLMA_20485_folding [cell envelope] -> r 1437 6 fwd complex [cytoplasm]

8425. r_1437_6_rvs_complex_formation
   KLMA_20485_folding [cell envelope] -> r 1437 6 rvs complex [cytoplasm]

8426. r_1442_7_fwd_complex_formation
   KLMA_20485_folding [cell envelope] -> r 1442 7 fwd complex [cytoplasm]

8427. r_1442_7_rvs_complex_formation
   KLMA_20485_folding [cell envelope] -> r 1442 7 rvs complex [cytoplasm]

8428. r_1444_6_fwd_complex_formation
   KLMA_20485_folding [cell envelope] -> r 1444 6 fwd complex [cytoplasm]

8429. r_1444_6_rvs_complex_formation
   KLMA_20485_folding [cell envelope] -> r 1444 6 rvs complex [cytoplasm]

8430. r_1445_6_fwd_complex_formation
   KLMA_20485_folding [cell envelope] -> r 1445 6 fwd complex [cytoplasm]

8431. r_1445_6_rvs_complex_formation
   KLMA_20485_folding [cell envelope] -> r 1445 6 rvs complex [cytoplasm]

8432. r_1446_2_fwd_complex_formation
   KLMA_20485_folding [cell envelope] -> r 1446 2 fwd complex [cytoplasm]

8433. r_1446_2_rvs_complex_formation
   KLMA_20485_folding [cell envelope] -> r 1446 2 rvs complex [cytoplasm]

8434. r_1448_6_fwd_complex_formation
   KLMA_20485_folding [cell envelope] -> r 1448 6 fwd complex [cytoplasm]

8435. r_1448_6_rvs_complex_formation
   KLMA_20485_folding [cell envelope] -> r 1448 6 rvs complex [cytoplasm]

8436. r_1449_7_fwd_complex_formation
   KLMA_20485_folding [cell envelope] -> r 1449 7 fwd complex [cytoplasm]

8437. r_1449_7_rvs_complex_formation
   KLMA_20485_folding [cell envelope] -> r 1449 7 rvs complex [cytoplasm]

8438. r_1452_17_fwd_complex_formation
   KLMA_20485_folding [cell envelope] -> r 1452 17 fwd complex [cytoplasm]

8439. r_1452_17_rvs_complex_formation
   KLMA_20485_folding [cell envelope] -> r 1452 17 rvs complex [cytoplasm]

8440. r_1455_13_fwd_complex_formation
   KLMA_20485_folding [cell envelope] -> r 1455 13 fwd complex [cytoplasm]

8441. r_1455_13_rvs_complex_formation
   KLMA_20485_folding [cell envelope] -> r 1455 13 rvs complex [cytoplasm]

8442. KLMA_20490 Signal peptidase
   H2O [cytoplasm] + KLMA 20490 translocate 3 [cytoplasm] -> KLMA_20490 [endoplasmic reticulum] + KLMA_20490_sp [endoplasmic reticulum]

8443. KLMA_20490_ERNG_NG_OSTC_complex ER N-glycosylation
   Glucose(3)Mannose(9)GlucoseNAc(2)-PP-dolichol [endoplasmic reticulum] + KLMA_20490 [endoplasmic reticulum] -> dolichyl phosphate[endoplasmic reticulum] + KLMA_20490_G3M9 [endoplasmic reticulum]

8444. KLMA_20490_export sp to cytosol
   KLMA_20490_sp [endoplasmic reticulum] -> KLMA 20490 sp [cytoplasm]

8445. KLMA_20490_M9_Survaliancecplx formation of misfoled protein_Yos9p_Hrd1p_Hrd3p
   8 Ubiquitin for Transfer [cytoplasm] + KLMA_20490_M9_misf_G5 [endoplasmic reticulum] -> 8 Ubiquitin [cytoplasm] + KLMA 20490 M9 misf G6 [cytoplasm]

8446. KLMA 20490 M9 ERAD sec Dsk2p Rad23p Png1p Uba1p complex
   KLMA 20490 M9 misf G6 [cytoplasm] -> 2 N-acetyl-alpha-D-glucosamine 1-phosphate [cytoplasm] + 7 D-mannose [endoplasmic reticulum] + KLMA 20490 misfolding [cytoplasm]

8447. KLMA 20490 M8 GNG G4 mature LDSV Arf1p Sec3p Sec5p Sec6p Sec8p Sec10p Sec15p Exo70p Exo84p Sec4p Chc1p Clc1p
   H2O [cytoplasm] + GTP [cytoplasm] + KLMA 20490 M8 GNG G4 mature[Golgi] [Golgi] -> H+ [cytoplasm] + phosphate [cytoplasm] + GDP [cytoplasm] + KLMA_20490_folding [cell envelope]

8448. r_1320_6_complex_formation
   KLMA_20490_folding [cell envelope] -> r 1320 6 complex [cytoplasm]

8449. r_1329_6_complex_formation
   KLMA_20490_folding [cell envelope] -> r 1329 6 complex [cytoplasm]

8450. r_1351_6_complex_formation
   KLMA_20490_folding [cell envelope] -> r 1351 6 complex [cytoplasm]

8451. r_1386_6_complex_formation
   KLMA_20490_folding [cell envelope] -> r 1386 6 complex [cytoplasm]

8452. r_1387_6_complex_formation
   KLMA_20490_folding [cell envelope] -> r 1387 6 complex [cytoplasm]

8453. KLMA_20505_Post_translation_PSTA_sec_BIP_NEFS_complex
   26 ATP [cytoplasm] + 26 H2O [cytoplasm] + KLMA 20505 translocate 3 [cytoplasm] -> 26 H+ [cytoplasm] + 26 ADP [cytoplasm] + 26 phosphate [cytoplasm] + KLMA_20505 [endoplasmic reticulum]

8454. KLMA_20505_Survaliancecplx formation of misfoled protein_Yos9p_Hrd1p_Hrd3p
   8 Ubiquitin for Transfer [cytoplasm] + KLMA_20505_misf_G5 [endoplasmic reticulum] -> 8 Ubiquitin [cytoplasm] + KLMA 20505 misf G6 [cytoplasm]

8455. KLMA 20505 mature LDSV Arf1p Sec3p Sec5p Sec6p Sec8p Sec10p Sec15p Exo70p Exo84p Sec4p Chc1p Clc1p
   H2O [cytoplasm] + GTP [cytoplasm] + KLMA 20505 mature[Golgi] [Golgi] -> H+ [cytoplasm] + phosphate [cytoplasm] + GDP [cytoplasm] + KLMA_20505_folding [cell envelope]

8456. r_1708_3_fwd_complex_formation
   KLMA_20505_folding [cell envelope] -> r 1708 3 fwd complex [cytoplasm]

8457. r_1708_3_rvs_complex_formation
   KLMA_20505_folding [cell envelope] -> r 1708 3 rvs complex [cytoplasm]

8458. KLMA_20544_Post_translation_PSTA_sec_BIP_NEFS_complex
   15 ATP [cytoplasm] + 15 H2O [cytoplasm] + KLMA 20544 translocate 3 [cytoplasm] -> 15 H+ [cytoplasm] + 15 ADP [cytoplasm] + 15 phosphate [cytoplasm] + KLMA_20544 [endoplasmic reticulum]

8459. KLMA_20544_Survaliancecplx formation of misfoled protein_Yos9p_Hrd1p_Hrd3p
   8 Ubiquitin for Transfer [cytoplasm] + KLMA_20544_misf_G5 [endoplasmic reticulum] -> 8 Ubiquitin [cytoplasm] + KLMA 20544 misf G6 [cytoplasm]

8460. KLMA 20544 mature LDSV Arf1p Sec3p Sec5p Sec6p Sec8p Sec10p Sec15p Exo70p Exo84p Sec4p Chc1p Clc1p
   H2O [cytoplasm] + GTP [cytoplasm] + KLMA 20544 mature[Golgi] [Golgi] -> H+ [cytoplasm] + phosphate [cytoplasm] + GDP [cytoplasm] + KLMA_20544_folding [cell envelope]

8461. r_1415_18_fwd_complex_formation
   KLMA_20544_folding [cell envelope] -> r 1415 18 fwd complex [cytoplasm]

8462. r_1415_18_rvs_complex_formation
   KLMA_20544_folding [cell envelope] -> r 1415 18 rvs complex [cytoplasm]

8463. r_1425_20_fwd_complex_formation
   KLMA_20544_folding [cell envelope] -> r 1425 20 fwd complex [cytoplasm]

8464. r_1425_20_rvs_complex_formation
   KLMA_20544_folding [cell envelope] -> r 1425 20 rvs complex [cytoplasm]

8465. r_1435_18_fwd_complex_formation
   KLMA_20544_folding [cell envelope] -> r 1435 18 fwd complex [cytoplasm]

8466. r_1435_18_rvs_complex_formation
   KLMA_20544_folding [cell envelope] -> r 1435 18 rvs complex [cytoplasm]

8467. r_1436_18_fwd_complex_formation
   KLMA_20544_folding [cell envelope] -> r 1436 18 fwd complex [cytoplasm]

8468. r_1436_18_rvs_complex_formation
   KLMA_20544_folding [cell envelope] -> r 1436 18 rvs complex [cytoplasm]

8469. r_1441_18_fwd_complex_formation
   KLMA_20544_folding [cell envelope] -> r 1441 18 fwd complex [cytoplasm]

8470. r_1441_18_rvs_complex_formation
   KLMA_20544_folding [cell envelope] -> r 1441 18 rvs complex [cytoplasm]

8471. r_1452_22_fwd_complex_formation
   KLMA_20544_folding [cell envelope] -> r 1452 22 fwd complex [cytoplasm]

8472. r_1452_22_rvs_complex_formation
   KLMA_20544_folding [cell envelope] -> r 1452 22 rvs complex [cytoplasm]

8473. r_1453_20_fwd_complex_formation
   KLMA_20544_folding [cell envelope] -> r 1453 20 fwd complex [cytoplasm]

8474. r_1453_20_rvs_complex_formation
   KLMA_20544_folding [cell envelope] -> r 1453 20 rvs complex [cytoplasm]

8475. r_1455_18_fwd_complex_formation
   KLMA_20544_folding [cell envelope] -> r 1455 18 fwd complex [cytoplasm]

8476. r_1455_18_rvs_complex_formation
   KLMA_20544_folding [cell envelope] -> r 1455 18 rvs complex [cytoplasm]

8477. r_1457_16_fwd_complex_formation
   KLMA_20544_folding [cell envelope] -> r 1457 16 fwd complex [cytoplasm]

8478. r_1457_16_rvs_complex_formation
   KLMA_20544_folding [cell envelope] -> r 1457 16 rvs complex [cytoplasm]

8479. r_1458_21_fwd_complex_formation
   KLMA_20544_folding [cell envelope] -> r 1458 21 fwd complex [cytoplasm]

8480. r_1458_21_rvs_complex_formation
   KLMA_20544_folding [cell envelope] -> r 1458 21 rvs complex [cytoplasm]

8481. r_1459_21_fwd_complex_formation
   KLMA_20544_folding [cell envelope] -> r 1459 21 fwd complex [cytoplasm]

8482. r_1459_21_rvs_complex_formation
   KLMA_20544_folding [cell envelope] -> r 1459 21 rvs complex [cytoplasm]

8483. r_1460_26_fwd_complex_formation
   KLMA_20544_folding [cell envelope] -> r 1460 26 fwd complex [cytoplasm]

8484. r_1460_26_rvs_complex_formation
   KLMA_20544_folding [cell envelope] -> r 1460 26 rvs complex [cytoplasm]

8485. r_1464_27_fwd_complex_formation
   KLMA_20544_folding [cell envelope] -> r 1464 27 fwd complex [cytoplasm]

8486. r_1464_27_rvs_complex_formation
   KLMA_20544_folding [cell envelope] -> r 1464 27 rvs complex [cytoplasm]

8487. r_1465_20_fwd_complex_formation
   KLMA_20544_folding [cell envelope] -> r 1465 20 fwd complex [cytoplasm]

8488. r_1465_20_rvs_complex_formation
   KLMA_20544_folding [cell envelope] -> r 1465 20 rvs complex [cytoplasm]

8489. r_1467_19_fwd_complex_formation
   KLMA_20544_folding [cell envelope] -> r 1467 19 fwd complex [cytoplasm]

8490. r_1467_19_rvs_complex_formation
   KLMA_20544_folding [cell envelope] -> r 1467 19 rvs complex [cytoplasm]

8491. r_1468_20_fwd_complex_formation
   KLMA_20544_folding [cell envelope] -> r 1468 20 fwd complex [cytoplasm]

8492. r_1468_20_rvs_complex_formation
   KLMA_20544_folding [cell envelope] -> r 1468 20 rvs complex [cytoplasm]

8493. r_1469_20_fwd_complex_formation
   KLMA_20544_folding [cell envelope] -> r 1469 20 fwd complex [cytoplasm]

8494. r_1469_20_rvs_complex_formation
   KLMA_20544_folding [cell envelope] -> r 1469 20 rvs complex [cytoplasm]

8495. r_1471_21_fwd_complex_formation
   KLMA_20544_folding [cell envelope] -> r 1471 21 fwd complex [cytoplasm]

8496. r_1471_21_rvs_complex_formation
   KLMA_20544_folding [cell envelope] -> r 1471 21 rvs complex [cytoplasm]

8497. r_1472_21_fwd_complex_formation
   KLMA_20544_folding [cell envelope] -> r 1472 21 fwd complex [cytoplasm]

8498. r_1472_21_rvs_complex_formation
   KLMA_20544_folding [cell envelope] -> r 1472 21 rvs complex [cytoplasm]

8499. r_1473_21_fwd_complex_formation
   KLMA_20544_folding [cell envelope] -> r 1473 21 fwd complex [cytoplasm]

8500. r_1473_21_rvs_complex_formation
   KLMA_20544_folding [cell envelope] -> r 1473 21 rvs complex [cytoplasm]

8501. r_1474_21_fwd_complex_formation
   KLMA_20544_folding [cell envelope] -> r 1474 21 fwd complex [cytoplasm]

8502. r_1474_21_rvs_complex_formation
   KLMA_20544_folding [cell envelope] -> r 1474 21 rvs complex [cytoplasm]

8503. r_1475_20_fwd_complex_formation
   KLMA_20544_folding [cell envelope] -> r 1475 20 fwd complex [cytoplasm]

8504. r_1475_20_rvs_complex_formation
   KLMA_20544_folding [cell envelope] -> r 1475 20 rvs complex [cytoplasm]

8505. r_1478_24_fwd_complex_formation
   KLMA_20544_folding [cell envelope] -> r 1478 24 fwd complex [cytoplasm]

8506. r_1478_24_rvs_complex_formation
   KLMA_20544_folding [cell envelope] -> r 1478 24 rvs complex [cytoplasm]

8507. r_1479_18_fwd_complex_formation
   KLMA_20544_folding [cell envelope] -> r 1479 18 fwd complex [cytoplasm]

8508. r_1479_18_rvs_complex_formation
   KLMA_20544_folding [cell envelope] -> r 1479 18 rvs complex [cytoplasm]

8509. r_1487_3_fwd_complex_formation
   KLMA_20544_folding [cell envelope] -> r 1487 3 fwd complex [cytoplasm]

8510. r_1487_3_rvs_complex_formation
   KLMA_20544_folding [cell envelope] -> r 1487 3 rvs complex [cytoplasm]

8511. KLMA_20551 Signal peptidase
   H2O [cytoplasm] + KLMA 20551 translocate 3 [cytoplasm] -> KLMA_20551 [endoplasmic reticulum] + KLMA_20551_sp [endoplasmic reticulum]

8512. KLMA_20551_ERNG_NG_OSTC_complex ER N-glycosylation
   Glucose(3)Mannose(9)GlucoseNAc(2)-PP-dolichol [endoplasmic reticulum] + KLMA_20551 [endoplasmic reticulum] -> dolichyl phosphate[endoplasmic reticulum] + KLMA_20551_G3M9 [endoplasmic reticulum]

8513. KLMA_20551_export sp to cytosol
   KLMA_20551_sp [endoplasmic reticulum] -> KLMA 20551 sp [cytoplasm]

8514. KLMA 20551 M9 ERADM sec Sbh1p Sss1p Ssh1p Cdc48p Ubx2p Ufd1p Npl4p complex
   8 Ubiquitin for Transfer [cytoplasm] + KLMA_20551_M9_misf_G5 [endoplasmic reticulum] -> 8 Ubiquitin [cytoplasm] + KLMA 20551 M9 misf G6 [cytoplasm]

8515. KLMA 20551 M9 ERAD sec Dsk2p Rad23p Png1p Uba1p complex
   KLMA 20551 M9 misf G6 [cytoplasm] -> 2 N-acetyl-alpha-D-glucosamine 1-phosphate [cytoplasm] + 7 D-mannose [endoplasmic reticulum] + KLMA 20551 misfolding [cytoplasm]

8516. KLMA 20551 M8 GNG G4 mature GLER COPI formation Arf1p Gea1p Gea2p Rer1p Erd2p Cop1p Sec26p Sec27p Sec21p Ret2p Sec28p Ret3p
   2 H2O [cytoplasm] + 2 GTP [cytoplasm] + KLMA 20551 M8 GNG G4 mature[Golgi] [Golgi] -> 2 H+ [cytoplasm] + 2 phosphate [cytoplasm] + 2 GDP [cytoplasm] + KLMA 20551 M8 GNG G4 mature COPI G1 [cytoplasm]

8517. KLMA 20551 M8 GNG G4 mature GLER COPI uncoating and fission Rer1p Ret2p Cop1p Sec27p Sec21p Bet1p
   KLMA 20551 M8 GNG G4 mature COPI G1 [cytoplasm] -> KLMA_20551_mature [endoplasmic reticulum]

8518. Importing KLMA_20559 into m
   KLMA 20559 peptide [cytoplasm] -> KLMA 20559 peptide [mitochondrion]

8519. export KLMA_20559 subunit from m
   KLMA 20559 subunit [mitochondrion] -> KLMA 20559 subunit [cytoplasm]

8520. Importing KLMA_20568 into m
   KLMA 20568 peptide [cytoplasm] -> KLMA 20568 peptide [mitochondrion]

8521. export KLMA_20568 subunit from m
   KLMA 20568 subunit [mitochondrion] -> KLMA 20568 subunit [cytoplasm]

8522. Importing KLMA_20575 into m
   KLMA 20575 peptide [cytoplasm] -> KLMA 20575 peptide [mitochondrion]

8523. export KLMA_20575 subunit from m
   KLMA 20575 subunit [mitochondrion] -> KLMA 20575 subunit [cytoplasm]

8524. KLMA_20580_Post_translation_PSTA_sec_BIP_NEFS_complex
   15 ATP [cytoplasm] + 15 H2O [cytoplasm] + KLMA 20580 translocate 3 [cytoplasm] -> 15 H+ [cytoplasm] + 15 ADP [cytoplasm] + 15 phosphate [cytoplasm] + KLMA_20580 [endoplasmic reticulum]

8525. KLMA_20580_Survaliancecplx formation of misfoled protein_Yos9p_Hrd1p_Hrd3p
   8 Ubiquitin for Transfer [cytoplasm] + KLMA_20580_misf_G5 [endoplasmic reticulum] -> 8 Ubiquitin [cytoplasm] + KLMA 20580 misf G6 [cytoplasm]

8526. KLMA 20580 mature LDSV Arf1p Sec3p Sec5p Sec6p Sec8p Sec10p Sec15p Exo70p Exo84p Sec4p Chc1p Clc1p
   H2O [cytoplasm] + GTP [cytoplasm] + KLMA 20580 mature[Golgi] [Golgi] -> H+ [cytoplasm] + phosphate [cytoplasm] + GDP [cytoplasm] + KLMA_20580_folding [cell envelope]

8527. r_1321_12_fwd_complex_formation
   KLMA_20580_folding [cell envelope] -> r 1321 12 fwd complex [cytoplasm]

8528. r_1321_12_rvs_complex_formation
   KLMA_20580_folding [cell envelope] -> r 1321 12 rvs complex [cytoplasm]

8529. r_1323_12_fwd_complex_formation
   KLMA_20580_folding [cell envelope] -> r 1323 12 fwd complex [cytoplasm]

8530. r_1323_12_rvs_complex_formation
   KLMA_20580_folding [cell envelope] -> r 1323 12 rvs complex [cytoplasm]

8531. r_1324_12_fwd_complex_formation
   KLMA_20580_folding [cell envelope] -> r 1324 12 fwd complex [cytoplasm]

8532. r_1324_12_rvs_complex_formation
   KLMA_20580_folding [cell envelope] -> r 1324 12 rvs complex [cytoplasm]

8533. r_1326_10_fwd_complex_formation
   KLMA_20580_folding [cell envelope] -> r 1326 10 fwd complex [cytoplasm]

8534. r_1326_10_rvs_complex_formation
   KLMA_20580_folding [cell envelope] -> r 1326 10 rvs complex [cytoplasm]

8535. r_1331_12_fwd_complex_formation
   KLMA_20580_folding [cell envelope] -> r 1331 12 fwd complex [cytoplasm]

8536. r_1331_12_rvs_complex_formation
   KLMA_20580_folding [cell envelope] -> r 1331 12 rvs complex [cytoplasm]

8537. r_1334_12_fwd_complex_formation
   KLMA_20580_folding [cell envelope] -> r 1334 12 fwd complex [cytoplasm]

8538. r_1334_12_rvs_complex_formation
   KLMA_20580_folding [cell envelope] -> r 1334 12 rvs complex [cytoplasm]

8539. r_1335_12_fwd_complex_formation
   KLMA_20580_folding [cell envelope] -> r 1335 12 fwd complex [cytoplasm]

8540. r_1335_12_rvs_complex_formation
   KLMA_20580_folding [cell envelope] -> r 1335 12 rvs complex [cytoplasm]

8541. r_1336_12_fwd_complex_formation
   KLMA_20580_folding [cell envelope] -> r 1336 12 fwd complex [cytoplasm]

8542. r_1336_12_rvs_complex_formation
   KLMA_20580_folding [cell envelope] -> r 1336 12 rvs complex [cytoplasm]

8543. r_1337_12_fwd_complex_formation
   KLMA_20580_folding [cell envelope] -> r 1337 12 fwd complex [cytoplasm]

8544. r_1337_12_rvs_complex_formation
   KLMA_20580_folding [cell envelope] -> r 1337 12 rvs complex [cytoplasm]

8545. r_1338_12_fwd_complex_formation
   KLMA_20580_folding [cell envelope] -> r 1338 12 fwd complex [cytoplasm]

8546. r_1338_12_rvs_complex_formation
   KLMA_20580_folding [cell envelope] -> r 1338 12 rvs complex [cytoplasm]

8547. r_1339_12_fwd_complex_formation
   KLMA_20580_folding [cell envelope] -> r 1339 12 fwd complex [cytoplasm]

8548. r_1339_12_rvs_complex_formation
   KLMA_20580_folding [cell envelope] -> r 1339 12 rvs complex [cytoplasm]

8549. r_1343_12_fwd_complex_formation
   KLMA_20580_folding [cell envelope] -> r 1343 12 fwd complex [cytoplasm]

8550. r_1343_12_rvs_complex_formation
   KLMA_20580_folding [cell envelope] -> r 1343 12 rvs complex [cytoplasm]

8551. r_1344_12_fwd_complex_formation
   KLMA_20580_folding [cell envelope] -> r 1344 12 fwd complex [cytoplasm]

8552. r_1344_12_rvs_complex_formation
   KLMA_20580_folding [cell envelope] -> r 1344 12 rvs complex [cytoplasm]

8553. r_1350_12_fwd_complex_formation
   KLMA_20580_folding [cell envelope] -> r 1350 12 fwd complex [cytoplasm]

8554. r_1350_12_rvs_complex_formation
   KLMA_20580_folding [cell envelope] -> r 1350 12 rvs complex [cytoplasm]

8555. r_1355_12_fwd_complex_formation
   KLMA_20580_folding [cell envelope] -> r 1355 12 fwd complex [cytoplasm]

8556. r_1355_12_rvs_complex_formation
   KLMA_20580_folding [cell envelope] -> r 1355 12 rvs complex [cytoplasm]

8557. r_1380_11_fwd_complex_formation
   KLMA_20580_folding [cell envelope] -> r 1380 11 fwd complex [cytoplasm]

8558. r_1380_11_rvs_complex_formation
   KLMA_20580_folding [cell envelope] -> r 1380 11 rvs complex [cytoplasm]

8559. r_1381_11_fwd_complex_formation
   KLMA_20580_folding [cell envelope] -> r 1381 11 fwd complex [cytoplasm]

8560. r_1381_11_rvs_complex_formation
   KLMA_20580_folding [cell envelope] -> r 1381 11 rvs complex [cytoplasm]

8561. r_1382_13_fwd_complex_formation
   KLMA_20580_folding [cell envelope] -> r 1382 13 fwd complex [cytoplasm]

8562. r_1382_13_rvs_complex_formation
   KLMA_20580_folding [cell envelope] -> r 1382 13 rvs complex [cytoplasm]

8563. r_1390_12_fwd_complex_formation
   KLMA_20580_folding [cell envelope] -> r 1390 12 fwd complex [cytoplasm]

8564. r_1390_12_rvs_complex_formation
   KLMA_20580_folding [cell envelope] -> r 1390 12 rvs complex [cytoplasm]

8565. r_1392_11_fwd_complex_formation
   KLMA_20580_folding [cell envelope] -> r 1392 11 fwd complex [cytoplasm]

8566. r_1392_11_rvs_complex_formation
   KLMA_20580_folding [cell envelope] -> r 1392 11 rvs complex [cytoplasm]

8567. r_1395_10_fwd_complex_formation
   KLMA_20580_folding [cell envelope] -> r 1395 10 fwd complex [cytoplasm]

8568. r_1395_10_rvs_complex_formation
   KLMA_20580_folding [cell envelope] -> r 1395 10 rvs complex [cytoplasm]

8569. r_1398_12_fwd_complex_formation
   KLMA_20580_folding [cell envelope] -> r 1398 12 fwd complex [cytoplasm]

8570. r_1398_12_rvs_complex_formation
   KLMA_20580_folding [cell envelope] -> r 1398 12 rvs complex [cytoplasm]

8571. r_1421_fwd_complex_formation
   KLMA_20580_folding [cell envelope] -> r 1421 fwd complex [cytoplasm]

8572. r_1421_rvs_complex_formation
   KLMA_20580_folding [cell envelope] -> r 1421 rvs complex [cytoplasm]

8573. r_1426_11_fwd_complex_formation
   KLMA_20580_folding [cell envelope] -> r 1426 11 fwd complex [cytoplasm]

8574. r_1426_11_rvs_complex_formation
   KLMA_20580_folding [cell envelope] -> r 1426 11 rvs complex [cytoplasm]

8575. r_1434_11_fwd_complex_formation
   KLMA_20580_folding [cell envelope] -> r 1434 11 fwd complex [cytoplasm]

8576. r_1434_11_rvs_complex_formation
   KLMA_20580_folding [cell envelope] -> r 1434 11 rvs complex [cytoplasm]

8577. KLMA_20586_Post_translation_PSTA_sec_BIP_NEFS_complex
   8 ATP [cytoplasm] + 8 H2O [cytoplasm] + KLMA 20586 translocate 3 [cytoplasm] -> 8 H+ [cytoplasm] + 8 ADP [cytoplasm] + 8 phosphate [cytoplasm] + KLMA_20586 [endoplasmic reticulum]

8578. KLMA_20586_Survaliancecplx formation of misfoled protein_Yos9p_Hrd1p_Hrd3p
   8 Ubiquitin for Transfer [cytoplasm] + KLMA_20586_misf_G5 [endoplasmic reticulum] -> 8 Ubiquitin [cytoplasm] + KLMA 20586 misf G6 [cytoplasm]

8579. KLMA 20586 mature LDSV Arf1p Sec3p Sec5p Sec6p Sec8p Sec10p Sec15p Exo70p Exo84p Sec4p Chc1p Clc1p
   H2O [cytoplasm] + GTP [cytoplasm] + KLMA 20586 mature[Golgi] [Golgi] -> H+ [cytoplasm] + phosphate [cytoplasm] + GDP [cytoplasm] + KLMA_20586_folding [cell envelope]

8580. r_1554_4_fwd_complex_formation
   KLMA_20586_folding [cell envelope] -> r 1554 4 fwd complex [cytoplasm]

8581. r_1554_4_rvs_complex_formation
   KLMA_20586_folding [cell envelope] -> r 1554 4 rvs complex [cytoplasm]

8582. r_1563_4_fwd_complex_formation
   KLMA_20586_folding [cell envelope] -> r 1563 4 fwd complex [cytoplasm]

8583. r_1563_4_rvs_complex_formation
   KLMA_20586_folding [cell envelope] -> r 1563 4 rvs complex [cytoplasm]

8584. KLMA_20587_Post_translation_PSTA_sec_BIP_NEFS_complex
   7 ATP [cytoplasm] + 7 H2O [cytoplasm] + KLMA 20587 translocate 3 [cytoplasm] -> 7 H+ [cytoplasm] + 7 ADP [cytoplasm] + 7 phosphate [cytoplasm] + KLMA_20587 [endoplasmic reticulum]

8585. KLMA_20587_Survaliancecplx formation of misfoled protein_Yos9p_Hrd1p_Hrd3p
   8 Ubiquitin for Transfer [cytoplasm] + KLMA_20587_misf_G5 [endoplasmic reticulum] -> 8 Ubiquitin [cytoplasm] + KLMA 20587 misf G6 [cytoplasm]

8586. KLMA 20587 mature LDSV Arf1p Sec3p Sec5p Sec6p Sec8p Sec10p Sec15p Exo70p Exo84p Sec4p Chc1p Clc1p
   H2O [cytoplasm] + GTP [cytoplasm] + KLMA 20587 mature[Golgi] [Golgi] -> H+ [cytoplasm] + phosphate [cytoplasm] + GDP [cytoplasm] + KLMA_20587_folding [cell envelope]

8587. r_1554_5_fwd_complex_formation
   KLMA_20587_folding [cell envelope] -> r 1554 5 fwd complex [cytoplasm]

8588. r_1554_5_rvs_complex_formation
   KLMA_20587_folding [cell envelope] -> r 1554 5 rvs complex [cytoplasm]

8589. r_1563_5_fwd_complex_formation
   KLMA_20587_folding [cell envelope] -> r 1563 5 fwd complex [cytoplasm]

8590. r_1563_5_rvs_complex_formation
   KLMA_20587_folding [cell envelope] -> r 1563 5 rvs complex [cytoplasm]

8591. KLMA_20592_Post_translation_PSTA_sec_BIP_NEFS_complex
   9 ATP [cytoplasm] + 9 H2O [cytoplasm] + KLMA 20592 translocate 3 [cytoplasm] -> 9 H+ [cytoplasm] + 9 ADP [cytoplasm] + 9 phosphate [cytoplasm] + KLMA_20592 [endoplasmic reticulum]

8592. KLMA_20592_Survaliancecplx formation of misfoled protein_Yos9p_Hrd1p_Hrd3p
   8 Ubiquitin for Transfer [cytoplasm] + KLMA_20592_misf_G5 [endoplasmic reticulum] -> 8 Ubiquitin [cytoplasm] + KLMA 20592 misf G6 [cytoplasm]

8593. KLMA 20592 mature LDSV Arf1p Sec3p Sec5p Sec6p Sec8p Sec10p Sec15p Exo70p Exo84p Sec4p Chc1p Clc1p
   H2O [cytoplasm] + GTP [cytoplasm] + KLMA 20592 mature[Golgi] [Golgi] -> H+ [cytoplasm] + phosphate [cytoplasm] + GDP [cytoplasm] + KLMA_20592_folding [cell envelope]

8594. r_1407_8_fwd_complex_formation
   KLMA_20592_folding [cell envelope] -> r 1407 8 fwd complex [cytoplasm]

8595. r_1407_8_rvs_complex_formation
   KLMA_20592_folding [cell envelope] -> r 1407 8 rvs complex [cytoplasm]

8596. r_1409_8_fwd_complex_formation
   KLMA_20592_folding [cell envelope] -> r 1409 8 fwd complex [cytoplasm]

8597. r_1409_8_rvs_complex_formation
   KLMA_20592_folding [cell envelope] -> r 1409 8 rvs complex [cytoplasm]

8598. r_1416_6_fwd_complex_formation
   KLMA_20592_folding [cell envelope] -> r 1416 6 fwd complex [cytoplasm]

8599. r_1416_6_rvs_complex_formation
   KLMA_20592_folding [cell envelope] -> r 1416 6 rvs complex [cytoplasm]

8600. r_1418_10_fwd_complex_formation
   KLMA_20592_folding [cell envelope] -> r 1418 10 fwd complex [cytoplasm]

8601. r_1418_10_rvs_complex_formation
   KLMA_20592_folding [cell envelope] -> r 1418 10 rvs complex [cytoplasm]

8602. r_1419_8_fwd_complex_formation
   KLMA_20592_folding [cell envelope] -> r 1419 8 fwd complex [cytoplasm]

8603. r_1419_8_rvs_complex_formation
   KLMA_20592_folding [cell envelope] -> r 1419 8 rvs complex [cytoplasm]

8604. r_1423_8_fwd_complex_formation
   KLMA_20592_folding [cell envelope] -> r 1423 8 fwd complex [cytoplasm]

8605. r_1423_8_rvs_complex_formation
   KLMA_20592_folding [cell envelope] -> r 1423 8 rvs complex [cytoplasm]

8606. r_1424_10_fwd_complex_formation
   KLMA_20592_folding [cell envelope] -> r 1424 10 fwd complex [cytoplasm]

8607. r_1424_10_rvs_complex_formation
   KLMA_20592_folding [cell envelope] -> r 1424 10 rvs complex [cytoplasm]

8608. r_1425_16_fwd_complex_formation
   KLMA_20592_folding [cell envelope] -> r 1425 16 fwd complex [cytoplasm]

8609. r_1425_16_rvs_complex_formation
   KLMA_20592_folding [cell envelope] -> r 1425 16 rvs complex [cytoplasm]

8610. r_1428_3_fwd_complex_formation
   KLMA_20592_folding [cell envelope] -> r 1428 3 fwd complex [cytoplasm]

8611. r_1428_3_rvs_complex_formation
   KLMA_20592_folding [cell envelope] -> r 1428 3 rvs complex [cytoplasm]

8612. r_1430_8_fwd_complex_formation
   KLMA_20592_folding [cell envelope] -> r 1430 8 fwd complex [cytoplasm]

8613. r_1430_8_rvs_complex_formation
   KLMA_20592_folding [cell envelope] -> r 1430 8 rvs complex [cytoplasm]

8614. r_1431_8_fwd_complex_formation
   KLMA_20592_folding [cell envelope] -> r 1431 8 fwd complex [cytoplasm]

8615. r_1431_8_rvs_complex_formation
   KLMA_20592_folding [cell envelope] -> r 1431 8 rvs complex [cytoplasm]

8616. r_1432_6_fwd_complex_formation
   KLMA_20592_folding [cell envelope] -> r 1432 6 fwd complex [cytoplasm]

8617. r_1432_6_rvs_complex_formation
   KLMA_20592_folding [cell envelope] -> r 1432 6 rvs complex [cytoplasm]

8618. r_1433_7_fwd_complex_formation
   KLMA_20592_folding [cell envelope] -> r 1433 7 fwd complex [cytoplasm]

8619. r_1433_7_rvs_complex_formation
   KLMA_20592_folding [cell envelope] -> r 1433 7 rvs complex [cytoplasm]

8620. r_1437_7_fwd_complex_formation
   KLMA_20592_folding [cell envelope] -> r 1437 7 fwd complex [cytoplasm]

8621. r_1437_7_rvs_complex_formation
   KLMA_20592_folding [cell envelope] -> r 1437 7 rvs complex [cytoplasm]

8622. r_1438_3_fwd_complex_formation
   KLMA_20592_folding [cell envelope] -> r 1438 3 fwd complex [cytoplasm]

8623. r_1438_3_rvs_complex_formation
   KLMA_20592_folding [cell envelope] -> r 1438 3 rvs complex [cytoplasm]

Subsystem: Transport